One subsystem of Model Exported from COBRA Toolbox (emilpaulitz/PCM), a genome-scale metabolic model of Arabidopsis thaliana: 6 reactions and 13 genes.

1. AICAR transformylase, EC 2.1.2.3
   10-Formyltetrahydrofolate + 5-amino-1-(5-phospho-D-ribosyl)imidazole-4-carboxamide → 5,6,7,8-Tetrahydrofolate + 5-Formamidoimidazole-4-carboxamide ribotide  (chloroplast)
   Genes: LOC107797674 or LOC107826698 or lcl_NW_015845065.1_prot_XP_016509202.1_22154 or lcl_NW_015928517.1_prot_XP_016476066.1_67935

2. FGAM_L-glutamate amido-ligase, EC 6.3.5.3
   H2O, water + Adenosine 5-triphosphate + Glutamine + 5-phosphoribosyl-formylglycinamide → Adenosine 5-diphosphate + Orthophosphate + Glutamate + H+, proton + 5-phosphoribosyl-N-formyl glycineamidine  (chloroplast)

3. 2-Formamido-5-phospo-ribosyl acetamide cyclo-ligase, EC 6.3.3.1
   Adenosine 5-triphosphate + 5-phosphoribosyl-N-formyl glycineamidine → Adenosine 5-diphosphate + Orthophosphate + H+, proton + 5-Aminoimidazole ribonucleotide  (chloroplast)
   Genes: LOC107764177 or LOC107798458 or lcl_NW_015882553.1_prot_XP_016438202.1_33889

4. PIMCAR carboxy-lyase, EC 4.1.1.21
   CO2, carbon dioxide + 5-Aminoimidazole ribonucleotide → H+, proton + 5-amino-1-(5-phosphonato-D-ribosyl)imidazolium-4-carboxylate  (chloroplast)
   Genes: LOC107826110 or lcl_NW_015791699.1_prot_XP_016508547.1_2088

5. SAICAR synthetase, EC 6.3.2.6
   Adenosine 5-triphosphate + Aspartate + 5-amino-1-(5-phosphonato-D-ribosyl)imidazolium-4-carboxylate → Adenosine 5-diphosphate + Orthophosphate + 2 H+, proton + (2S)-2-[5-amino-1-(5-O-phosphonato-beta-D-ribosyl)imidazole-4-carboxamido]succinate  (chloroplast)
   Genes: LOC107764068 or LOC107807002

6. PRAM_GAR lygase, EC 6.3.4.13
   Adenosine 5-triphosphate + Glycine + 5-phospho-beta-D-ribosylaminium → Adenosine 5-diphosphate + Orthophosphate + H+, proton + 5-phosphoribosylglycineamide  (chloroplast)
   Genes: LOC107819621 or LOC107830634

Genes: LOC107797674, LOC107826698, lcl_NW_015845065.1_prot_XP_016509202.1_22154, lcl_NW_015928517.1_prot_XP_016476066.1_67935, LOC107764177, LOC107798458, lcl_NW_015882553.1_prot_XP_016438202.1_33889, LOC107826110, lcl_NW_015791699.1_prot_XP_016508547.1_2088, LOC107819621, LOC107830634, LOC107764068, LOC107807002

Subsystem: IMP synthesis